SGB_021 (petemeng/metagenomics-best-practices): L-aspartate biosynthesis
Organism: an organism or community that the file does not name
7 reactions and 2 genes.

1. L-Aspartate:2-oxoglutarate aminotransferase (rxn00260_c0), EC 2.6.1.1, 2.6.1.57, 2.6.1.27
   2-Oxoglutarate + L-Aspartate <=> L-Glutamate + Oxaloacetate  (cytosol)
   Genes: SGB_021__k141_15625_7 or SGB_021__k141_32113_2

2. L-Phenylalanine:2-oxoglutarate aminotransferase (rxn00493_c0), EC 2.6.1.1, 2.6.1.57, 2.6.1.27
   2-Oxoglutarate + L-Phenylalanine <=> L-Glutamate + Phenylpyruvate  (cytosol)
   Genes: SGB_021__k141_15625_7 or SGB_021__k141_32113_2

3. L-Tyrosine:2-oxoglutarate aminotransferase (rxn00527_c0), EC 2.6.1.1, 2.6.1.57, 2.6.1.27
   2-Oxoglutarate + L-Tyrosine <=> L-Glutamate + p-hydroxyphenylpyruvate  (cytosol)
   Genes: SGB_021__k141_15625_7 or SGB_021__k141_32113_2

4. L-Cysteine:2-oxoglutarate aminotransferase (rxn00647_c0), EC 2.6.1.1, 2.6.1.57, 2.6.1.27
   2-Oxoglutarate + L-Cysteine <=> L-Glutamate + Mercaptopyruvate  (cytosol)
   Genes: SGB_021__k141_15625_7 or SGB_021__k141_32113_2

5. L-Cysteate:2-oxoglutarate aminotransferase (rxn01757_c0), EC 2.6.1.1, 2.6.1.57, 2.6.1.27
   2-Oxoglutarate + L-Cysteate <=> L-Glutamate + 3-Sulfopyruvate  (cytosol)
   Genes: SGB_021__k141_15625_7 or SGB_021__k141_32113_2

6. 3-Sulfino-L-alanine:2-oxoglutarate aminotransferase (rxn01906_c0), EC 2.6.1.1, 2.6.1.57, 2.6.1.27
   2-Oxoglutarate + 3-Sulfinoalanine <=> L-Glutamate + 3-Sulfinopyruvate  (cytosol)
   Genes: SGB_021__k141_15625_7 or SGB_021__k141_32113_2

7. L-erythro-4-Hydroxyglutamate:2-oxoglutarate aminotransferase (rxn15507_c0), EC 2.6.1.1, 2.6.1.57, 2.6.1.27
   2-Oxoglutarate + (2S,4R)-2-amino-4-hydroxypentanedioate <=> L-Glutamate + (2R)-2-hydroxy-4-oxopentanedioate  (cytosol)
   Genes: SGB_021__k141_15625_7 or SGB_021__k141_32113_2

Genes: SGB_021__k141_15625_7, SGB_021__k141_32113_2